Chloroalkane and chloroalkene degradation in Cylindrospermum stagnale PCC 7417
Subsystem of Path2Models BMID000000142718, a genome-scale metabolic model of Cylindrospermum stagnale PCC 7417. It holds 3 reactions and 7 genes.
The model assigns no subsystems; reactions are grouped by the KEGG pathway of their KEGG reaction, so a group may be only a fragment of its pathway. Arrows are two-way because the pipeline did not curate directions.

reaction | equation | compartment | EC | gene rule | PMID
MNXR10316_i: reduced ferredoxin:acetylene oxidoreductase (ATP-hydrolysing) | 2 H(+) + reduced ferredoxin + H2O + ATP + acetylene <-> oxidized ferredoxin + ADP + phosphate + ethene | intracellular | 1.18.6.1 | Cylst_0028 or Cylst_0568 or Cylst_5408 or Cylst_5433 or Cylst_5440 | -
MNXR15972_i: trans-3-Chloro-2-propene-1-ol:NAD+ oxidoreductase | H(+) + NADH(2-) + trans-3-Chloroallyl aldehyde <-> 3-chloroprop-2-en-1-ol + NAD(+) | intracellular | 1.1.1.1 | Cylst_3339 or Cylst_3376 | -
MNXR15973_i: cis-3-chloro-2-propene-1-ol:NAD+ oxidoreductase | H(+) + NADH(2-) + cis-3-Chloroallyl aldehyde <-> cis-3-chloroprop-2-en-1-ol + NAD(+) | intracellular | 1.1.1.1 | Cylst_3339 or Cylst_3376 | -